bin25.mdl (vicru93/Community-scale-metabolic-modelling-in-AD): Lipopolysaccharide biosynthesis
Organism: an organism or community that the file does not name
12 reactions and 4 genes.
The model file names no subsystems; reactions are grouped by the subsystem or pathway that their identifiers have in BiGG, VMH, KEGG or MetaCyc, so a group may be only a fragment of its pathway.

1. (R)-3-Hydroxytetradecanoly-[acyl-carrier-protein]:UDP-N-acetyl-glucosamine 3-O-(3-hydroxytetradecanoyl)transferase (rxn06729_c0), EC 2.3.1.129
   UDP-N-acetylglucosamine + H+ + HMA -> UDP-3-O-(beta-hydroxymyristoyl)-N-acetylglucosamine + ACP  (cytosol)
   Genes: bin25_IDBA_re-assembly_contigs.fa_assembly.RAST.CDS.1626_mRNA and bin25_IDBA_re-assembly_contigs.fa_assembly.RAST.CDS.1361 and bin25_IDBA_re-assembly_contigs.fa_assembly.RAST.CDS.1626 and bin25_IDBA_re-assembly_contigs.fa_assembly.RAST.CDS.1361_mRNA

2. UDP-3-O-[(3R)-3-hydroxymyristoyl]-N-acetylglucosamine amidohydrolase (rxn03146_c0), EC 3.5.1.108
   H2O + UDP-3-O-(beta-hydroxymyristoyl)-N-acetylglucosamine -> Acetate + UDP-3-O-(beta-hydroxymyristoyl)-D-glucosamine  (cytosol)

3. (3R)-3-hydroxymyristoyl-[acyl-carrier protein]:UDP-3-O-[(3R)-3-hydroxymyristoyl]-alpha-D-glucosamine N-acetyltransferase (rxn06723_c0), EC 2.3.1.191
   UDP-3-O-(beta-hydroxymyristoyl)-D-glucosamine + HMA -> UDP-2,3-bis(3-hydroxytetradecanoyl)glucosamine + ACP  (cytosol)

4. UDP-2,3-bis(3-hydroxytetradecanoyl)glucosamine:2,3-bis-(3-hydroxytetradecanoyl)-alpha-D-glucosaminyl-1-phosphate 2,3-bis(3-hydroxytetradecanoyl)-glucosaminyltransferase (rxn03159_c0), EC 2.4.1.182
   UDP-2,3-bis(3-hydroxytetradecanoyl)glucosamine + Lipid X -> UDP + Lipid A disaccharide  (cytosol)

5. ATP:2,3,2',3'-tetrakis(3-hydroxytetradecanoyl)-D-glucosaminyl-beta-D-1,6-glucosaminyl-alpha-phosphate 4-O'-phosphotransferase (rxn03181_c0), EC 2.7.1.130
   Lipid A disaccharide + ATP -> Lipid IV(A) + ADP + H+  (cytosol)

6. CMP-3-deoxy-D-manno-oct-2-ulosonate:lipid IVA 3-deoxy-D-manno-oct-2-ulosonate transferase (rxn03182_c0), EC 2.4.99.12
   CMP-KDO + Lipid IV(A) -> CMP + H+ + KDO-lipid IV(A)  (cytosol)

7. CMP-3-deoxy-D-manno-oct-2-ulosonate:(KDO)-lipid IVA 3-deoxy-D-manno-oct-2-ulosonate transferase (rxn03439_c0), EC 2.4.99.13
   KDO-lipid IV(A) + CMP-KDO -> CMP + H+ + kdo2-lipid iva  (cytosol)

8. Endotoxin Synthesis (lauroyl transferase) (rxn06865_c0), EC 2.3.1.241, 2.3.1.-
   kdo2-lipid iva + Dodecanoyl-ACP -> Lauroyl-KDO2-lipid IV(A) + ACP  (cytosol)

9. UDP-2,3-bis[(3R)-3-hydroxymyristoyl]-alpha-D-glucosamine 2,3-bis[(3R)-3-hydroxymyristoyl]-beta-D-glucosaminyl 1-phosphate phosphohydrolase (rxn03130_c0), EC 3.6.1.54
   H2O + UDP-2,3-bis(3-hydroxytetradecanoyl)glucosamine -> 2 H+ + UMP + Lipid X  (cytosol)

10. phosphoenolpyruvate:D-arabinose-5-phosphate C-(1-carboxyvinyl)transferase (phosphate-hydrolysing, 2-carboxy-2-oxoethyl-forming) (rxn02331_c0), EC 2.5.1.55, 4.1.2.16
   H2O + Phosphoenolpyruvate + D-Arabinose5-phosphate -> 3-Deoxy-D-manno-octulosonate8-phosphate + Phosphate  (cytosol)

11. 3-Deoxy-D-manno-octulosonate-8-phosphate 8-phosphohydrolase (rxn02404_c0), EC 3.1.3.45
   H2O + 3-Deoxy-D-manno-octulosonate8-phosphate -> KDO + Phosphate  (cytosol)

12. CTP:3-deoxy-D-manno-octulosonate cytidylyltransferase (rxn02405_c0), EC 2.7.7.38
   CTP + KDO -> CMP-KDO + PPi + H+  (cytosol)